One subsystem of AGORA2 Gottschalkia purinilyticum DSM 1384, a genome-scale metabolic model of Gottschalkia purinilyticum DSM 1384, version 2.01: 14 reactions and 13 genes.
Reactions are grouped by the subsystem they have in other AGORA2 strains.

reaction | equation | compartment | EC | gene rule | PMID
aldehyde dehydrogenase (aminoacetaldehyde, nad[c]) | Aminoacetaldehyde + H2O + NAD+ ⇌ Glycine + 2 H+ + NADH | cytoplasm | 1.2.1.3 | CLPU_RS14245 | -
acetate kinase | Acetate + ATP ⇌ Acetyl phosphate + ADP | cytoplasm | 2.7.2.1 | CLPU_RS06595 | -
phosphotransacetylase | Acetyl-CoA + phosphate ⇌ Acetyl phosphate + CoA | cytoplasm | 2.3.1.8 | - | -
alcohol dehydrogenase (butanol) | butanol + NAD+ ⇌ Butanal + H+ + NADH | cytoplasm | 1.1.1.- | unknown gene and CLPU_RS10465 | -
Dihydroxyacetone phosphotransferase | glycerone + Phosphoenolpyruvate → Dihydroxyacetone phosphate + Pyruvate | cytoplasm | 2.7.1.121 | - | -
Methylglyoxal Synthase | Dihydroxyacetone phosphate → methylglyoxal + phosphate | cytoplasm | 4.2.3.3 | CLPU_RS04360 | -
Lactoylglutathione Lyase | Reduced glutathione + methylglyoxal → (R)-S-lactoylglutathionate(1-) | cytoplasm | 4.4.1.5 | CLPU_RS12710 | -
pyruvate formate lyase | CoA + Pyruvate → Acetyl-CoA + Formate | cytoplasm | 2.3.1.54 | CLPU_RS02290 or CLPU_RS02285 | -
Acetyl-CoA:carbon-dioxide ligase (ADP-forming) | Acetyl-CoA + Carboxybiotin-carboxyl-carrier protein → Holocarboxylase (biotin covalent bound to Lys residue of apoC) + Malonyl-CoA | cytoplasm | 6.4.1.2 | CLPU_RS12050 and CLPU_RS12045 | -
Pyruvate-flavodoxin oxidoreductase (EC 1.2.7.-) | Acetyl-CoA + CO2 + Reduced ferredoxin ⇌ CoA + Oxidized ferredoxin + H+ + Pyruvate | cytoplasm | 1.2.7.1 | CLPU_RS06745 or CLPU_RS05875 | -
L-Lactate dehydrogenase, irreversible | 2 Ferricytochrome c + L-lactate → 2 Ferrocytochrome C + 2 H+ + Pyruvate | cytoplasm | - | CLPU_RS09130 | -
L-Lactate dehydrogenase (ubiquinone) | L-lactate + Ubiquinone-8 → Pyruvate + Ubiquinol-8 | cytoplasm | 1.1.2.3 | CLPU_RS09130 | -
L-Lactate dehydrogenase (menaquinone) | L-lactate + Menaquinone 8 → Menaquinol 8 + Pyruvate | cytoplasm | 1.1.2.3 | CLPU_RS09130 | -
Malic Enzyme (NADP) | L-malate + NADP+ → CO2 + NADPH + Pyruvate | cytoplasm | 1.1.1.40 | CLPU_RS03270 | -

Subsystem: Pyruvate metabolism